Organism: Bos taurus
Category: Metabolite Pathway / Metabolic
Propagated by homology from SMP0018096

Summary
A triglyceride (TG, triacylglycerol, TAG, or triacylglyceride) is an ester derived from glycerol and three fatty acids. Triglycerides are the main constituents of body fat in humans and other animals, as well as vegetable fat. They are also present in the blood to enable the bidirectional transference of adipose fat and blood glucose from the liver, and are a major component of human skin oils. (Wikipedia) De novo biosynthesis of triglycerides is also known as the phosphatidic acid pathway, and it is mainly associated with the liver and adipose tissue. All membrane-localized enzymes are coloured dark green in the image. First, dihydroxyacetone phosphate (or glycerone phosphate) from glycolysis is used by the cytosolic enzyme glycerol-3-phosphate dehydrogenase [NAD(+)] to synthesize sn-glycerol 3-phosphate. Second, the mitochondrial outer membrane enzyme glycerol-3-phosphate acyltransferase esterifies an acyl-group to the sn-1 position of sn-glycerol 3-phosphate to form 1-acyl-sn-glycerol 3-phosphate (lysophosphatidic acid or LPA). The next three steps are localized to the endoplasmic reticulum membrane. The enzyme 1-acyl-sn-glycerol-3-phosphate acyltransferase converts LPA into phosphatidic acid (1,2-diacyl-sn-glycerol 3-phosphate) by esterifying an acyl-group to the sn-2 position of the glycerol backbone. Next, magnesium-dependent phosphatidate phosphatase catalyzes the conversion of phosphatidic acid into diacylglycerol. Last, the enzyme diacylglycerol O-acyltransferase synthesizes triacylglycerol from diacylglycerol and a fatty acyl-CoA.

Proteins
Glycerol-3-phosphate dehydrogenase [NAD(+)], cytoplasmic (GPD1, Q5EA88)

Metabolites
Coenzyme A; DG(16:0/18:3(9Z,12Z,15Z)/0:0); Dihydroxyacetone phosphate; Glycerol 3-phosphate; Hydrogen Ion; LysoPA(16:0/0:0); NAD; NADH; PA(16:0/18:3(9Z,12Z,15Z)); Phosphate; Stearoyl-CoA; TG(16:0/18:3(9Z,12Z,15Z)/18:0); Water; α-Linolenoyl-CoA

Reactions among these elements
1. Dihydroxyacetone phosphate + NADH => Glycerol 3-phosphate + NAD; catalyst: Glycerol-3-phosphate dehydrogenase [NAD(+)], cytoplasmic (GPD1)
2. LysoPA(16:0/0:0) + α-Linolenoyl-CoA => Coenzyme A + PA(16:0/18:3(9Z,12Z,15Z)); catalyst: 1-Acyl-sn-glycerol-3-phosphate acyltransferase (AGPAT1)
3. PA(16:0/18:3(9Z,12Z,15Z)) + Water => DG(16:0/18:3(9Z,12Z,15Z)/0:0) + Phosphate; catalyst: Phosphatidate phosphatase
4. DG(16:0/18:3(9Z,12Z,15Z)/0:0) + Stearoyl-CoA => TG(16:0/18:3(9Z,12Z,15Z)/18:0) + Coenzyme A; catalyst: Diacylglycerol O-acyltransferase

References
PMID 16305752, PMID 16276094, PMID 11860120, PMID 19393038, PMID 11827942, PMID 12077321

Pathway: De Novo Triacylglycerol Biosynthesis TG(16:0/18:3(9Z,12Z,15Z)/18:0) (SMP0152073)